GCA_000024265.1 (dienerlab/2026_strain_course): inosine-5'-phosphate biosynthesis I
Organism: an organism or community that the file does not name
6 reactions and 4 genes.

reaction | equation | compartment | EC | gene rule | PMID
rxn00800_c0: N6-(1,2-dicarboxyethyl)AMP AMP-lyase (fumarate-forming) | Adenylosuccinate ⇌ AMP + Fumarate | cytosol | 4.3.2.2 | CP001726_1_261 | -
rxn03136_c0: 1-(5'-Phosphoribosyl)-5-amino-4-(N-succinocarboxamide)-imidazole AMP-lyase | SAICAR ⇌ H+ + Fumarate + AICAR | cytosol | 4.3.2.2 | CP001726_1_261 | -
rxn03137_c0: 10-Formyltetrahydrofolate:5'-phosphoribosyl-5-amino-4-imidazolecarboxamide formyltransferase | 10-Formyltetrahydrofolate + AICAR ⇌ Tetrahydrofolate + FAICAR | cytosol | 2.1.2.3 | CP001726_1_727 | -
rxn00832_c0: IMP 1,2-hydrolase (decyclizing) | H2O + IMP ⇌ FAICAR | cytosol | 3.5.4.10 | CP001726_1_727 | -
rxn05229_c0: NCAIR synthetase and NCAIR mutase | ATP + H2CO3 + AIR → Phosphate + H+ + ADP + 5'-Phosphoribosyl-4-carboxy-5-aminoimidazole | cytosol | - | CP001726_1_1211 | -
rxn03147_c0: 1-(5-Phosphoribosyl)-5-amino-4-carboxyimidazole:L-aspartate ligase (ADP-forming) | ATP + L-Aspartate + 5'-Phosphoribosyl-4-carboxy-5-aminoimidazole → Phosphate + H+ + ADP + SAICAR | cytosol | 6.3.2.6 | CP001726_1_265 | -